# Pantothenate and CoA biosynthesis - Halomonas sp. A020
KEGG pathway haaz00770
Organism: Halomonas sp. A020 (Prokaryotes > Bacteria > other Gammaproteobacteria > Halomonas)
The steps and any description are KEGG's general ones. This genome's genes are matched to them by orthology.
Class: Metabolism > Metabolism of cofactors and vitamins

[Pantothenate biosynthesis, valine/L-aspartate => pantothenate (module M00119, complete in this genome)]
(1) L-Valine <=> 3-Methyl-2-oxobutanoic acid. L-Valine + 2-Oxoglutarate <=> 3-Methyl-2-oxobutanoic acid + L-Glutamate (R01214, EC 2.6.1.42). Catalysed by branched-chain amino acid aminotransferase: ilvE_1 (HaloA020_16760), ilvE_2 (HaloA020_18360).
(2) 3-Methyl-2-oxobutanoic acid => 2-Dehydropantoate. 5,10-Methylenetetrahydrofolate + 3-Methyl-2-oxobutanoic acid + H2O <=> Tetrahydrofolate + 2-Dehydropantoate (R01226, EC 2.1.2.11). Catalysed by 3-methyl-2-oxobutanoate hydroxymethyltransferase: panB (HaloA020_15300).
(3) 2-Dehydropantoate <=> (R)-Pantoate. (R)-Pantoate + NADP+ <=> 2-Dehydropantoate + NADPH + H+ (R02472, EC 1.1.1.169). Catalysed by 2-dehydropantoate 2-reductase: HaloA020_10530, panE (HaloA020_32360).
(4) New starting compound: L-Aspartate => beta-Alanine. L-Aspartate <=> beta-Alanine + CO2 (R00489, EC 4.1.1.11). Catalysed by aspartate 1-decarboxylase: panD (HaloA020_15280).
(5) (R)-Pantoate + beta-Alanine => Pantothenate. ATP + (R)-Pantoate + beta-Alanine <=> AMP + Diphosphate + Pantothenate (R02473, EC 6.3.2.1). Catalysed by pantoate--beta-alanine ligase: panC (HaloA020_15290).

[Coenzyme A biosynthesis, pantothenate => CoA (module M00120, complete in this genome)]
(1) Pantothenate => D-4'-Phosphopantothenate. ATP + Pantothenate <=> ADP + D-4'-Phosphopantothenate (R03018, EC 2.7.1.33). Catalysed by type III pantothenate kinase: coaX (HaloA020_13490).
(2) D-4'-Phosphopantothenate => (R)-4'-Phosphopantothenoyl-L-cysteine. CTP + D-4'-Phosphopantothenate + L-Cysteine <=> CMP + Diphosphate + (R)-4'-Phosphopantothenoyl-L-cysteine (R04231, EC 6.3.2.5). Catalysed by phosphopantothenoylcysteine decarboxylase / phosphopantothenate---cysteine ligase: coaBC (HaloA020_16100).
(3) (R)-4'-Phosphopantothenoyl-L-cysteine => Pantetheine 4'-phosphate. (R)-4'-Phosphopantothenoyl-L-cysteine <=> Pantetheine 4'-phosphate + CO2 (R03269, EC 4.1.1.36). Catalysed by phosphopantothenoylcysteine decarboxylase / phosphopantothenate---cysteine ligase: coaBC.
(4) Pantetheine 4'-phosphate <=> Dephospho-CoA. ATP + Pantetheine 4'-phosphate <=> Diphosphate + Dephospho-CoA (R03035, EC 2.7.7.3). Catalysed by pantetheine-phosphate adenylyltransferase: coaD (HaloA020_05170).
(5) Dephospho-CoA => CoA. ATP + Dephospho-CoA <=> ADP + CoA (R00130, EC 2.7.1.24). Catalysed by dephospho-CoA kinase: coaE (HaloA020_31090).

[Pyrimidine degradation, uracil => beta-alanine, thymine => 3-aminoisobutanoate (module M00046, complete in this genome)]
(1) Uracil <=> 5,6-Dihydrouracil. 5,6-Dihydrouracil + NAD+ <=> Uracil + NADH + H+ (R00977, EC 1.3.1.1). Catalysed by dihydropyrimidine dehydrogenase (NAD+) subunit PreT: HaloA020_07280; dihydropyrimidine dehydrogenase (NAD+) subunit PreA: HaloA020_07290.
(2) 5,6-Dihydrouracil => 3-Ureidopropionate. 5,6-Dihydrouracil + H2O <=> 3-Ureidopropionate (R02269, EC 3.5.2.2). Catalysed by dihydropyrimidinase: dht (HaloA020_07270).
(3) 3-Ureidopropionate => beta-Alanine. 3-Ureidopropionate + H2O <=> beta-Alanine + CO2 + Ammonia (R00905, EC 3.5.1.6). Catalysed by beta-ureidopropionase: HaloA020_07260; beta-ureidopropionase / N-carbamoyl-L-amino-acid hydrolase: HaloA020_07580.
(4) New starting compound: Thymine => (R)-5,6-Dihydrothymine. (R)-5,6-Dihydrothymine + NAD+ <=> Thymine + NADH + H+ (R11026, EC 1.3.1.1). Catalysed by dihydropyrimidine dehydrogenase (NAD+) subunit PreT: HaloA020_07280; dihydropyrimidine dehydrogenase (NAD+) subunit PreA: HaloA020_07290.
(5) (R)-5,6-Dihydrothymine => (R)-3-Ureidoisobutyrate. (R)-5,6-Dihydrothymine + H2O <=> (R)-3-Ureidoisobutyrate (R03055, EC 3.5.2.2). Catalysed by dihydropyrimidinase: dht.
(6) (R)-3-Ureidoisobutyrate => (R)-3-Amino-2-methylpropanoate. (R)-3-Ureidoisobutyrate + H2O <=> (R)-3-Amino-2-methylpropanoate + CO2 + Ammonia (R04666, EC 3.5.1.6). Catalysed by beta-ureidopropionase: HaloA020_07260; beta-ureidopropionase / N-carbamoyl-L-amino-acid hydrolase: HaloA020_07580.

[Further reactions]
* 3-Aminopropanal => beta-Alanine. 3-Aminopropanal + NAD+ + H2O <=> beta-Alanine + NADH + H+ (R00904, EC 1.2.1.3). Catalysed by aldehyde dehydrogenase (NAD+): HaloA020_10980.
* Pantetheine 4'-phosphate <=> Dephospho-CoA. Dephospho-CoA + H2O <=> Pantetheine 4'-phosphate + AMP (R03036, EC 3.6.1.9). Catalysed by nucleoside triphosphate diphosphatase: mazG (HaloA020_32630).
* CoA + Apo-[acyl-carrier protein] => Acyl-carrier protein + Adenosine 3',5'-bisphosphate. CoA + Apo-[acyl-carrier protein] <=> Adenosine 3',5'-bisphosphate + Acyl-carrier protein (R01625, EC 2.7.8.7). Catalysed by holo-[acyl-carrier protein] synthase: acpS (HaloA020_32680).
* Acyl-carrier protein => Pantetheine 4'-phosphate + Apo-[acyl-carrier protein]. Acyl-carrier protein + H2O <=> Pantetheine 4'-phosphate + Apo-[acyl-carrier protein] (R01623, EC 3.1.4.14). Catalysed by acyl carrier protein phosphodiesterase: HaloA020_24470.
* Pyruvate => (S)-2-Acetolactate. (S)-2-Acetolactate + CO2 <=> 2 Pyruvate (R00226, EC 2.2.1.6). Catalysed by acetolactate synthase I/II/III large subunit: ilvI (HaloA020_05750), HaloA020_06610; acetolactate synthase I/III small subunit: ilvH (HaloA020_05740).
* (S)-2-Acetolactate => (R)-2,3-Dihydroxy-3-methylbutanoate. (R)-2,3-Dihydroxy-3-methylbutanoate + NADP+ <=> (S)-2-Acetolactate + NADPH + H+ (R04439, EC 1.1.1.86). Catalysed by ketol-acid reductoisomerase: ilvC (HaloA020_05720).
* (R)-2,3-Dihydroxy-3-methylbutanoate => 3-Methyl-2-oxobutanoic acid. (R)-2,3-Dihydroxy-3-methylbutanoate <=> 3-Methyl-2-oxobutanoic acid + H2O (R04441, EC 4.2.1.9). Catalysed by dihydroxy-acid dehydratase: ilvD_1 (HaloA020_00740), ilvD_2 (HaloA020_36190).
* Pantetheine => Pantetheine 4'-phosphate. ATP + Pantetheine <=> ADP + Pantetheine 4'-phosphate (R02971, EC 2.7.1.33). Catalysed by type III pantothenate kinase: coaX.
* N-((R)-Pantothenoyl)-L-cysteine => (R)-4'-Phosphopantothenoyl-L-cysteine. ATP + N-((R)-Pantothenoyl)-L-cysteine <=> ADP + (R)-4'-Phosphopantothenoyl-L-cysteine (R04391, EC 2.7.1.33). Catalysed by type III pantothenate kinase: coaX.

[Modules complete in this genome]
* Valine/isoleucine biosynthesis, pyruvate => valine / 2-oxobutanoate => isoleucine (M00019)
* Pyrimidine degradation, uracil => beta-alanine, thymine => 3-aminoisobutanoate (M00046)
* Pantothenate biosynthesis, valine/L-aspartate => pantothenate (M00119)
* Coenzyme A biosynthesis, pantothenate => CoA (M00120)
